iECBD_1354 (pascalaldo/bigg_models_data): Citric Acid Cycle
Organism: an organism or community that the file does not name
14 reactions and 21 genes.
The model file names no subsystems; reactions are grouped by the subsystem or pathway that their identifiers have in BiGG, VMH, KEGG or MetaCyc, so a group may be only a fragment of its pathway.

1. fumarate reductase (FRD3), EC 1.3.99.1
   2-Demethylmenaquinol 8 + Fumarate -> 2-Demethylmenaquinone 8 + Succinate  (cytosol)
   Genes: ECBD_3878 and ECBD_3877 and ECBD_3876 and ECBD_3875

2. succinyl-CoA synthetase (ADP-forming) (SUCOAS), EC 6.2.1.5
   ATP + CoA + Succinate <-> ADP + Phosphate + Succinyl-CoA  (cytosol)
   Genes: ECBD_2933 and ECBD_2932

3. fumarase (FUM), EC 4.2.1.2
   Fumarate + H2O <-> L-Malate  (cytosol)
   Genes: ECBD_2034 or ECBD_2035

4. malate dehydrogenase (MDH), EC 1.1.1.299, 1.1.1.37
   L-Malate + NAD+ <-> H+ + NADH + Oxaloacetate  (cytosol)
   Genes: ECBD_0511

5. citrate synthase (CS), EC 2.3.3.1, 2.3.3.16, 2.3.3.3
   Acetyl-CoA + H2O + Oxaloacetate -> Citrate + CoA + H+  (cytosol)
   Genes: ECBD_2941

6. aconitase (half-reaction A, Citrate hydro-lyase) (ACONTa), EC 4.2.1.3
   Citrate <-> cis-Aconitate + H2O  (cytosol)
   Genes: ECBD_3501 or ECBD_2343

7. aconitase (half-reaction B, Isocitrate hydro-lyase) (ACONTb), EC 4.2.1.3
   cis-Aconitate + H2O <-> Isocitrate  (cytosol)
   Genes: ECBD_3501 or ECBD_2343

8. isocitrate dehydrogenase (NADP) (ICDHyr), EC 1.1.1.42
   Isocitrate + NADP+ <-> 2-Oxoglutarate + CO2 + NADPH  (cytosol)
   Genes: ECBD_2463

9. 2-Oxogluterate dehydrogenase (AKGDH), EC 1.2.1.52, 1.2.4.2, 1.8.1.4
   2-Oxoglutarate + CoA + NAD+ -> CO2 + NADH + Succinyl-CoA  (cytosol)
   Genes: ECBD_3503 and ECBD_2935 and ECBD_2934

10. Citrate lyase (CITL), EC 4.1.3.6
   Citrate -> Acetate + Oxaloacetate  (cytosol)
   Genes: (ECBD_3037 and ECBD_3036 and ECBD_3035) and ECBD_3038

11. malate oxidase (MOX), EC 1.1.5.4
   L-Malate + O2 <-> Hydrogen peroxide + Oxaloacetate  (cytosol)

12. Malate dehydrogenase (ubiquinone 8 as acceptor) (MDH2)
   L-Malate + Ubiquinone-8 -> Oxaloacetate + Ubiquinol-8  (cytosol)
   Genes: ECBD_1449

13. Malate dehydrogenase (menaquinone 8 as acceptor) (MDH3)
   L-Malate + Menaquinone 8 -> Menaquinol 8 + Oxaloacetate  (cytosol)
   Genes: ECBD_1449

14. fumarate reductase (FRD2)
   Fumarate + Menaquinol 8 -> Menaquinone 8 + Succinate  (cytosol)
   Genes: ECBD_3878 and ECBD_3877 and ECBD_3876 and ECBD_3875

Genes: ECBD_3501, ECBD_2343, ECBD_3503, ECBD_2935, ECBD_2934, ECBD_3037, ECBD_3036, ECBD_3035, ECBD_3038, ECBD_2941, ECBD_3878, ECBD_3877, ECBD_3876, ECBD_3875, ECBD_2034, ECBD_2035, ECBD_2463, ECBD_0511, ECBD_1449, ECBD_2933, ECBD_2932